Glycerophospholipid metabolism in Klebsiella pneumoniae subsp. pneumoniae MGH 78578 (part 2 of 3)
Subsystem of iYL1228 (mtefagh/sparseQFCA.jl), a genome-scale metabolic model of Klebsiella pneumoniae subsp. pneumoniae MGH 78578. It holds 78 reactions and 44 genes.
The model file names no subsystems; reactions are grouped by the subsystem or pathway that their identifiers have in BiGG, VMH, KEGG or MetaCyc, so a group may be only a fragment of its pathway.

20. Lysophospholipase L1 (2-acylglycerophosphotidate, n-C16:1) (LPLIPAL1A161pp)
   2 H2O + 1,2-dihexadec-9-enoyl-sn-glycerol 3-phosphate -> Glycerol 3-phosphate + 2 H+ + 2 Hexadecenoate (n-C16:1)  (periplasm)
   Genes: KPN_00472 and KPN_04316

21. Lysophospholipase L1 (2-acylglycerophosphoglycerol, n-C16:1) (LPLIPAL1G161pp)
   2 H2O + Phosphatidylglycerol (dihexadec-9-enoyl, n-C16:1) -> Glycerophosphoglycerol + 2 H+ + 2 Hexadecenoate (n-C16:1)  (periplasm)
   Genes: KPN_00472 and KPN_04316

22. 2-acyl-glycerophospho-ethanolamine acyltransferase (n-C16:1) (2AGPEAT161)
   2-Acyl-sn-glycero-3-phosphoethanolamine (n-C16:1) [cytosol] + 4.5059 2-Oxobutanoate [cytosol] + 32.6726 C'-(3-Indolyl)-glycerol 3-phosphate [cytosol] + 1.29736 L-alanine-D-glutamate-meso-2,6-diaminoheptanedioate [cytosol] + 1.75071 2-Oxoglutarate [cytosol] + 5.68434e-14 L-Alanine [cytosol] + 79.5801 ATP C10H12N5O13P3 [cytosol] + 18110.2 D-Glucose [cytosol] + 5.70773 GTP C10H12N5O14P3 [cytosol] + 179.929 H2O [cytosol] + 106.465 H+ [periplasm] + Hexadecenoate (n-C16:1) [cytosol] + 4.5059 Hydroxy ethyl Thiamin diphosphate [cytosol] + 10.8862 5-Phospho-alpha-D-ribose 1-diphosphate [cytosol] + 1.29736 UDP-N-acetylmuramate [cytosol] + 103.825 UDP-N-acetylmuramoyl-L-alanyl-D-gamma-glutamyl-meso-2,6-diaminopimelate-D-alanine [cytosol] + 2.47361 Uracil [cytosol] + 5.01336 Uridine [extracellular space] + 35.9958 Uridine [periplasm] + 1.75071 L-Valine [cytosol] + 63.3153 L-Valine [periplasm] + 7.80772 Xanthine [cytosol] + 6.82146 Xanthine [extracellular space] + 0.11336 L-Xylulose 5-phosphate [cytosol] + 141.757 D-Xylose [extracellular space] + 1.78395 D-Xylulose [cytosol] + 114.714 Zinc [cytosol] -> 4.5059 (S)-2-Aceto-2-hydroxybutanoate [cytosol] + 1.75071 3-Methyl-2-oxobutanoate [cytosol] + 78.5801 ADP C10H12N5O10P2 [cytosol] + 103.825 D-Alanine [cytosol] + AMP C10H12N5O7P [cytosol] + 18110.2 D-Fructose [cytosol] + 32.6726 Glyceraldehyde 3-phosphate [cytosol] + 5.70773 GDP C10H12N5O11P2 [cytosol] + 1.75071 L-Glutamate [cytosol] + 190.753 H+ [cytosol] + 32.6726 Indole [cytosol] + Phosphatidylethanolamine (dihexadec-9enoyl, n-C16:1) [cytosol] + 76.7961 Phosphate [cytosol] + 11.8862 Diphosphate [cytosol] + 5.68434e-14 Pyruvate [cytosol] + 0.60487 D-Ribose [cytosol] + 0.11336 L-Ribulose 5-phosphate [cytosol] + 4.5059 Thiamine diphosphate [cytosol] + 105.122 UDP-N-acetylmuramoyl-L-alanyl-D-gamma-glutamyl-meso-2,6-diaminopimelate [cytosol] + 8.78621 UMP C9H11N2O9P [cytosol] + 34.6966 Uridine [cytosol] + 63.3153 L-Valine [extracellular space] + 6.82146 Xanthine [periplasm] + 7.80772 Xanthosine 5'-phosphate [cytosol] + 1.78395 D-Xylulose 5-phosphate [cytosol] + 26.2408 D-Xylose [cytosol] + 115.516 D-Xylose [periplasm] + 114.714 Zinc [periplasm]
   Genes: KPN_03245 and KPN_01253 and KPN_01254 and KPN_04627 and KPN_02306 and KPN_02821 and KPN_01912 and KPN_02519 and KPN_03396 and KPN_00363 and KPN_04269 and KPN_03816 and KPN_03817 and KPN_03818 and KPN_03819 and KPN_03822 and KPN_02636 and KPN_03936 and KPN_04590 and KPN_04013 and KPN_02636 and KPN_00250 and KPN_03929 and KPN_03929 and KPN_03928 and KPN_03930 and KPN_03931 and KPN_03932 and KPN_02872 and KPN_02636 and KPN_03835 and KPN_04222 and KPN_04267 and KPN_04268

23. 2-acyl-glycerophospho-ethanolamine acyltransferase (n-C18:0) (2AGPEAT180), EC 2.3.1.40
   2-Acyl-sn-glycero-3-phosphoethanolamine (n-C18:0) [cytosol] + 2.17964e-15 2-Oxobutanoate [cytosol] + 55.0828 C'-(3-Indolyl)-glycerol 3-phosphate [cytosol] + 3.69613 3-Methyl-2-oxobutanoate [cytosol] + 2.0527 L-alanine-D-glutamate-meso-2,6-diaminoheptanedioate [cytosol] + 2.369 2-Oxoglutarate [cytosol] + 6.06514 L-Alanine [cytosol] + 60.8718 ATP C10H12N5O13P3 [cytosol] + 4.61853e-12 D-Glucose [cytosol] + 9.04022 GTP C10H12N5O14P3 [cytosol] + 287.841 H2O [cytosol] + 215.254 H+ [periplasm] + 2.17964e-15 Hydroxy ethyl Thiamin diphosphate [cytosol] + Octadecanoate (n-C18:0) [cytosol] + 12.1473 5-Phospho-alpha-D-ribose 1-diphosphate [cytosol] + 2.0527 UDP-N-acetylmuramate [cytosol] + 226.935 UDP-N-acetylmuramoyl-L-alanyl-D-gamma-glutamyl-meso-2,6-diaminopimelate-D-alanine [cytosol] + 2.71909 Uridine [extracellular space] + 61.9287 Uridine [periplasm] + 20.5013 L-Valine [periplasm] + 8.73751 Xanthine [extracellular space] + 105.863 Xanthine [periplasm] + 0.193384 L-Xylulose 5-phosphate [cytosol] + 120.176 D-Xylose [cytosol] + 12.6348 D-Xylose [extracellular space] + 90.3628 Zinc [cytosol] -> 2.17964e-15 (S)-2-Aceto-2-hydroxybutanoate [cytosol] + 59.8718 ADP C10H12N5O10P2 [cytosol] + 226.935 D-Alanine [cytosol] + AMP C10H12N5O7P [cytosol] + 4.61853e-12 D-Fructose [cytosol] + 55.0828 Glyceraldehyde 3-phosphate [cytosol] + 9.04022 GDP C10H12N5O11P2 [cytosol] + 2.369 L-Glutamate [cytosol] + 284.166 H+ [cytosol] + 55.0828 Indole [cytosol] + Phosphatidylethanolamine (dioctadecanoyl, n-C18:0) [cytosol] + 59.3655 Phosphate [cytosol] + 13.1473 Diphosphate [cytosol] + 6.06514 Pyruvate [cytosol] + 3.5929 D-Ribose [cytosol] + 0.193384 L-Ribulose 5-phosphate [cytosol] + 2.17964e-15 Thiamine diphosphate [cytosol] + 228.988 UDP-N-acetylmuramoyl-L-alanyl-D-gamma-glutamyl-meso-2,6-diaminopimelate [cytosol] + 10.2861 UMP C9H11N2O9P [cytosol] + 2.34703 Uracil [cytosol] + 52.0147 Uridine [cytosol] + 3.69613 L-Valine [cytosol] + 20.5013 L-Valine [extracellular space] + 103.699 Xanthine [cytosol] + 10.9015 Xanthosine 5'-phosphate [cytosol] + 0.506302 D-Xylulose 5-phosphate [cytosol] + 9.67913 D-Xylose [periplasm] + 122.625 D-Xylulose [cytosol] + 90.3628 Zinc [periplasm]
   Genes: KPN_03245 and KPN_01253 and KPN_01254 and KPN_04627 and KPN_02306 and KPN_02821 and KPN_01912 and KPN_02519 and KPN_03396 and KPN_00363 and KPN_04269 and KPN_03816 and KPN_03817 and KPN_03818 and KPN_03819 and KPN_03822 and KPN_02636 and KPN_03936 and KPN_04590 and KPN_04013 and KPN_02636 and KPN_00250 and KPN_03929 and KPN_03929 and KPN_03928 and KPN_03930 and KPN_03931 and KPN_03932 and KPN_02872 and KPN_02636 and KPN_03835 and KPN_04222 and KPN_04267 and KPN_04268

24. 2-acyl-glycerophospho-glycerol acyltransferase (n-C18:0) (2AGPGAT180)
   2-Acyl-sn-glycero-3-phosphoglycerol (n-C18:0) [cytosol] + 10.3543 2-Oxobutanoate [cytosol] + 328.255 C'-(3-Indolyl)-glycerol 3-phosphate [cytosol] + 33224.5 L-alanine-D-glutamate-meso-2,6-diaminoheptanedioate [cytosol] + 2.61285 2-Oxoglutarate [cytosol] + 1.06243 L-Alanine [cytosol] + 33368.1 ATP C10H12N5O13P3 [cytosol] + 0.74556 D-Glucose [cytosol] + 6.09246 GTP C10H12N5O14P3 [cytosol] + 2137.94 H2O [cytosol] + 36.0525 H+ [periplasm] + 10.3543 Hydroxy ethyl Thiamin diphosphate [cytosol] + Octadecanoate (n-C18:0) [cytosol] + 7.786 5-Phospho-alpha-D-ribose 1-diphosphate [cytosol] + 33224.5 UDP-N-acetylmuramate [cytosol] + 1995.95 UDP-N-acetylmuramoyl-L-alanyl-D-gamma-glutamyl-meso-2,6-diaminopimelate-D-alanine [cytosol] + 2.81861 Uracil [cytosol] + 5.32907e-14 Uridine [extracellular space] + 17.8898 Uridine [periplasm] + 3.5684 L-Valine [periplasm] + 3.11513 Xanthine [cytosol] + 59.9349 Xanthine [extracellular space] + 9.89742 L-Xylulose 5-phosphate [cytosol] + 1.03982 D-Xylose [cytosol] + 2.92779 D-Xylose [extracellular space] + 4.12795 D-Xylose [periplasm] + 147.674 Zinc [cytosol] -> 10.3543 (S)-2-Aceto-2-hydroxybutanoate [cytosol] + 1.55042 3-Methyl-2-oxobutanoate [cytosol] + 33367.1 ADP C10H12N5O10P2 [cytosol] + 1995.95 D-Alanine [cytosol] + AMP C10H12N5O7P [cytosol] + 0.74556 D-Fructose [cytosol] + 328.255 Glyceraldehyde 3-phosphate [cytosol] + 6.09246 GDP C10H12N5O11P2 [cytosol] + 2.61285 L-Glutamate [cytosol] + 33409.3 H+ [cytosol] + 328.255 Indole [cytosol] + Phosphatidylglycerol (dioctadecanoyl, n-C18:0) [cytosol] + 33366.5 Phosphate [cytosol] + 8.786 Diphosphate [cytosol] + 1.06243 Pyruvate [cytosol] + 1.77636e-15 D-Ribose [cytosol] + 9.89742 L-Ribulose 5-phosphate [cytosol] + 10.3543 Thiamine diphosphate [cytosol] + 35220.5 UDP-N-acetylmuramoyl-L-alanyl-D-gamma-glutamyl-meso-2,6-diaminopimelate [cytosol] + 8.91107 UMP C9H11N2O9P [cytosol] + 11.7973 Uridine [cytosol] + 2.01798 L-Valine [cytosol] + 7.62057e-12 L-Valine [extracellular space] + 58.0827 Xanthine [periplasm] + 4.9674 Xanthosine 5'-phosphate [cytosol] + 0.592627 D-Xylulose 5-phosphate [cytosol] + 7.50294 D-Xylulose [cytosol] + 147.674 Zinc [periplasm]
   Genes: KPN_03245 and KPN_01253 and KPN_01254 and KPN_04627 and KPN_02306 and KPN_02821 and KPN_01912 and KPN_02519 and KPN_03396 and KPN_00363 and KPN_04269 and KPN_03816 and KPN_03817 and KPN_03818 and KPN_03819 and KPN_03822 and KPN_02636 and KPN_03936 and KPN_04590 and KPN_04013 and KPN_02636 and KPN_00250 and KPN_03929 and KPN_03929 and KPN_03928 and KPN_03930 and KPN_03931 and KPN_03932 and KPN_02872 and KPN_02636 and KPN_03835 and KPN_04222 and KPN_04267 and KPN_04268

25. 2-acyl-glycerophospho-glycerol acyltransferase (n-C14:1) (2AGPGAT141)
   2-Acyl-sn-glycero-3-phosphoglycerol (n-C14:1) [cytosol] + 4.43559 2-Oxobutanoate [cytosol] + 140.759 C'-(3-Indolyl)-glycerol 3-phosphate [cytosol] + 0.810875 3-Methyl-2-oxobutanoate [cytosol] + 12.5789 L-alanine-D-glutamate-meso-2,6-diaminoheptanedioate [cytosol] + 3.13178 2-Oxoglutarate [cytosol] + 3.94265 L-Alanine [cytosol] + 91.3111 ATP C10H12N5O13P3 [cytosol] + 3.55271e-15 D-Glucose [cytosol] + 26.7191 GTP C10H12N5O14P3 [cytosol] + 588.825 H2O [cytosol] + 65.0783 H+ [periplasm] + 4.43559 Hydroxy ethyl Thiamin diphosphate [cytosol] + 12.6071 5-Phospho-alpha-D-ribose 1-diphosphate [cytosol] + Tetradecenoate (n-C14:1) [cytosol] + 12.5789 UDP-N-acetylmuramate [cytosol] + 512.601 UDP-N-acetylmuramoyl-L-alanyl-D-gamma-glutamyl-meso-2,6-diaminopimelate-D-alanine [cytosol] + 3.92247 Uracil [cytosol] + 6.12607 Uridine [extracellular space] + 38.2329 Uridine [periplasm] + 1.56984 L-Valine [periplasm] + 2.14542 Xanthine [cytosol] + 28258 Xanthine [extracellular space] + 21.489 L-Xylulose 5-phosphate [cytosol] + 47.0348 D-Xylose [cytosol] + 16.6532 D-Xylose [extracellular space] + 85.4229 Zinc [cytosol] -> 4.43559 (S)-2-Aceto-2-hydroxybutanoate [cytosol] + 90.3111 ADP C10H12N5O10P2 [cytosol] + 512.601 D-Alanine [cytosol] + AMP C10H12N5O7P [cytosol] + 3.55271e-15 D-Fructose [cytosol] + 140.759 Glyceraldehyde 3-phosphate [cytosol] + 26.7191 GDP C10H12N5O11P2 [cytosol] + 3.13178 L-Glutamate [cytosol] + 182.109 H+ [cytosol] + 140.759 Indole [cytosol] + Phosphatidylglycerol (ditetradec-7-enoyl, n-C14:1) [cytosol] + 87.7111 Phosphate [cytosol] + 13.6071 Diphosphate [cytosol] + 3.94265 Pyruvate [cytosol] + 1.09123 D-Ribose [cytosol] + 21.489 L-Ribulose 5-phosphate [cytosol] + 4.43559 Thiamine diphosphate [cytosol] + 525.18 UDP-N-acetylmuramoyl-L-alanyl-D-gamma-glutamyl-meso-2,6-diaminopimelate [cytosol] + 31.7328 UMP C9H11N2O9P [cytosol] + 16.5486 Uridine [cytosol] + 2.38071 L-Valine [cytosol] + 2.66027e-11 L-Valine [extracellular space] + 28252.6 Xanthine [periplasm] + 7.59343 Xanthosine 5'-phosphate [cytosol] + 2.60003 D-Xylulose 5-phosphate [cytosol] + 13.2424 D-Xylose [periplasm] + 47.8455 D-Xylulose [cytosol] + 85.4229 Zinc [periplasm]
   Genes: KPN_03245 and KPN_01253 and KPN_01254 and KPN_04627 and KPN_02306 and KPN_02821 and KPN_01912 and KPN_02519 and KPN_03396 and KPN_00363 and KPN_04269 and KPN_03816 and KPN_03817 and KPN_03818 and KPN_03819 and KPN_03822 and KPN_02636 and KPN_03936 and KPN_04590 and KPN_04013 and KPN_02636 and KPN_00250 and KPN_03929 and KPN_03929 and KPN_03928 and KPN_03930 and KPN_03931 and KPN_03932 and KPN_02872 and KPN_02636 and KPN_03835 and KPN_04222 and KPN_04267 and KPN_04268

26. CDP-Diacylglycerol pyrophostatase (n-C16:0) (CDAPPA160), EC 3.6.1.26
   2.47744 2-Oxobutanoate [cytosol] + 144.153 C'-(3-Indolyl)-glycerol 3-phosphate [cytosol] + 1.38338 3-Methyl-2-oxobutanoate [cytosol] + 0.50616 L-alanine-D-glutamate-meso-2,6-diaminoheptanedioate [cytosol] + 2.44801 2-Oxoglutarate [cytosol] + 3.83139 L-Alanine [cytosol] + 160.632 ATP C10H12N5O13P3 [cytosol] + CDP-1,2-dihexadecanoylglycerol [cytosol] + 20.383 D-Glucose [cytosol] + 24.7971 GTP C10H12N5O14P3 [cytosol] + 207.337 H2O [cytosol] + 44.5242 H+ [periplasm] + 2.47744 Hydroxy ethyl Thiamin diphosphate [cytosol] + 18.5379 5-Phospho-alpha-D-ribose 1-diphosphate [cytosol] + 0.50616 UDP-N-acetylmuramate [cytosol] + 45.9255 UDP-N-acetylmuramoyl-L-alanyl-D-gamma-glutamyl-meso-2,6-diaminopimelate-D-alanine [cytosol] + 2.42663 Uracil [cytosol] + 23.4724 Uridine [cytosol] + 5.15497 Uridine [extracellular space] + 34.6721 L-Valine [periplasm] + 11.5769 Xanthine [extracellular space] + 7.42133 Xanthine [periplasm] + 0.193384 L-Xylulose 5-phosphate [cytosol] + 31.8884 D-Xylose [cytosol] + 70.5308 D-Xylose [extracellular space] + 163.705 Zinc [cytosol] -> 2.47744 (S)-2-Aceto-2-hydroxybutanoate [cytosol] + 160.632 ADP C10H12N5O10P2 [cytosol] + 45.9255 D-Alanine [cytosol] + CMP C9H12N3O8P [cytosol] + 20.383 D-Fructose [cytosol] + 144.153 Glyceraldehyde 3-phosphate [cytosol] + 24.7971 GDP C10H12N5O11P2 [cytosol] + 2.44801 L-Glutamate [cytosol] + 231.953 H+ [cytosol] + 144.153 Indole [cytosol] + 1,2-dihexadecanoyl-sn-glycerol 3-phosphate [cytosol] + 160.331 Phosphate [cytosol] + 18.5379 Diphosphate [cytosol] + 3.83139 Pyruvate [cytosol] + 0.586673 D-Ribose [cytosol] + 0.193384 L-Ribulose 5-phosphate [cytosol] + 2.47744 Thiamine diphosphate [cytosol] + 46.4316 UDP-N-acetylmuramoyl-L-alanyl-D-gamma-glutamyl-meso-2,6-diaminopimelate [cytosol] + 27.8104 UMP C9H11N2O9P [cytosol] + 3.24364 Uridine [periplasm] + 20.6235 L-Valine [cytosol] + 15.4319 L-Valine [extracellular space] + 3.47371 Xanthine [cytosol] + 15.5246 Xanthosine 5'-phosphate [cytosol] + 0.300983 D-Xylulose 5-phosphate [cytosol] + 70.0369 D-Xylose [periplasm] + 32.0813 D-Xylulose [cytosol] + 163.705 Zinc [periplasm]
   Genes: KPN_04007 and KPN_01253 and KPN_01254 and KPN_04627 and KPN_02306 and KPN_02821 and KPN_01912 and KPN_02519 and KPN_03396 and KPN_00363 and KPN_04269 and KPN_03816 and KPN_03817 and KPN_03818 and KPN_03819 and KPN_03822 and KPN_02636 and KPN_03936 and KPN_04590 and KPN_04013 and KPN_02636 and KPN_00250 and KPN_03929 and KPN_03929 and KPN_03928 and KPN_03930 and KPN_03931 and KPN_03932 and KPN_02872 and KPN_02636 and KPN_03835 and KPN_04222 and KPN_04267 and KPN_04268

27. Phosphatidate phosphatase (n-C16:0) (PAPA160), EC 3.1.3.4
   H2O + 1,2-dihexadecanoyl-sn-glycerol 3-phosphate -> 1,2-Diacyl-sn-glycerol (dihexadecanoyl, n-C16:0) + Phosphate  (cytosol)
   Genes: KPN_01274

28. CDP-Diacylglycerol pyrophostatase (n-C18:0) (CDAPPA180), EC 3.6.1.26
   2.72278 2-Oxobutanoate [cytosol] + 705.172 C'-(3-Indolyl)-glycerol 3-phosphate [cytosol] + 3.71971 L-alanine-D-glutamate-meso-2,6-diaminoheptanedioate [cytosol] + 9.53609 2-Oxoglutarate [cytosol] + 4.77422 L-Alanine [cytosol] + 74.032 ATP C10H12N5O13P3 [cytosol] + CDP-1,2-dioctadecanoylglycerol [cytosol] + 6.78264 D-Glucose [cytosol] + 0.629892 GTP C10H12N5O14P3 [cytosol] + 90.5098 H2O [cytosol] + 35.922 H+ [periplasm] + 2.72278 Hydroxy ethyl Thiamin diphosphate [cytosol] + 78.128 5-Phospho-alpha-D-ribose 1-diphosphate [cytosol] + 3.71971 UDP-N-acetylmuramate [cytosol] + 18.9209 UDP-N-acetylmuramoyl-L-alanyl-D-gamma-glutamyl-meso-2,6-diaminopimelate-D-alanine [cytosol] + 1.43845 Uracil [cytosol] + 20.0569 Uridine [extracellular space] + 5.19062 Uridine [periplasm] + 89.6018 L-Valine [periplasm] + 68.768 Xanthine [cytosol] + 2.37334 Xanthine [extracellular space] + 4.77181 Xanthine [periplasm] + 3.06531e-13 L-Xylulose 5-phosphate [cytosol] + 65.8101 D-Xylose [cytosol] + 128.3 D-Xylose [extracellular space] + 32.2103 Zinc [cytosol] -> 2.72278 (S)-2-Aceto-2-hydroxybutanoate [cytosol] + 4.76187 3-Methyl-2-oxobutanoate [cytosol] + 74.032 ADP C10H12N5O10P2 [cytosol] + 18.9209 D-Alanine [cytosol] + CMP C9H12N3O8P [cytosol] + 6.78264 D-Fructose [cytosol] + 705.172 Glyceraldehyde 3-phosphate [cytosol] + 0.629892 GDP C10H12N5O11P2 [cytosol] + 9.53609 L-Glutamate [cytosol] + 112.584 H+ [cytosol] + 705.172 Indole [cytosol] + 1,2-dioctadecanoyl-sn-glycerol 3-phosphate [cytosol] + 73.5322 Phosphate [cytosol] + 78.128 Diphosphate [cytosol] + 4.77422 Pyruvate [cytosol] + 0.776403 D-Ribose [cytosol] + 3.06531e-13 L-Ribulose 5-phosphate [cytosol] + 2.72278 Thiamine diphosphate [cytosol] + 22.6407 UDP-N-acetylmuramoyl-L-alanyl-D-gamma-glutamyl-meso-2,6-diaminopimelate [cytosol] + 2.84474 UMP C9H11N2O9P [cytosol] + 23.8412 Uridine [cytosol] + 26.1062 L-Valine [cytosol] + 58.7338 L-Valine [extracellular space] + 75.9131 Xanthosine 5'-phosphate [cytosol] + 0.499825 D-Xylulose 5-phosphate [cytosol] + 118.037 D-Xylose [periplasm] + 75.5737 D-Xylulose [cytosol] + 32.2103 Zinc [periplasm]
   Genes: KPN_04007 and KPN_01253 and KPN_01254 and KPN_04627 and KPN_02306 and KPN_02821 and KPN_01912 and KPN_02519 and KPN_03396 and KPN_00363 and KPN_04269 and KPN_03816 and KPN_03817 and KPN_03818 and KPN_03819 and KPN_03822 and KPN_02636 and KPN_03936 and KPN_04590 and KPN_04013 and KPN_02636 and KPN_00250 and KPN_03929 and KPN_03929 and KPN_03928 and KPN_03930 and KPN_03931 and KPN_03932 and KPN_02872 and KPN_02636 and KPN_03835 and KPN_04222 and KPN_04267 and KPN_04268

29. CDP-Diacylglycerol pyrophostatase (n-C16:1) (CDAPPA161), EC 3.6.1.26
   5.56291 2-Oxobutanoate [cytosol] + 278.573 C'-(3-Indolyl)-glycerol 3-phosphate [cytosol] + 4.94016 3-Methyl-2-oxobutanoate [cytosol] + 6.93326 L-alanine-D-glutamate-meso-2,6-diaminoheptanedioate [cytosol] + 1.9449 2-Oxoglutarate [cytosol] + 6.88506 L-Alanine [cytosol] + 93.9782 ATP C10H12N5O13P3 [cytosol] + CDP-1,2-dihexadec-9-enoylglycerol [cytosol] + 29.1733 D-Glucose [cytosol] + 10.3878 GTP C10H12N5O14P3 [cytosol] + 139.451 H2O [cytosol] + 58.2707 H+ [periplasm] + 5.56291 Hydroxy ethyl Thiamin diphosphate [cytosol] + 38.2704 5-Phospho-alpha-D-ribose 1-diphosphate [cytosol] + 6.93326 UDP-N-acetylmuramate [cytosol] + 51.661 UDP-N-acetylmuramoyl-L-alanyl-D-gamma-glutamyl-meso-2,6-diaminopimelate-D-alanine [cytosol] + 0.167158 Uracil [cytosol] + 20.0569 Uridine [extracellular space] + 36.3711 L-Valine [periplasm] + 8.58428 Xanthine [cytosol] + 11.1613 Xanthine [extracellular space] + 18.211 Xanthine [periplasm] + 25.5865 L-Xylulose 5-phosphate [cytosol] + 10.5585 D-Xylose [cytosol] + 60.9092 D-Xylose [extracellular space] + 79.4345 Zinc [cytosol] -> 5.56291 (S)-2-Aceto-2-hydroxybutanoate [cytosol] + 93.9782 ADP C10H12N5O10P2 [cytosol] + 51.661 D-Alanine [cytosol] + CMP C9H12N3O8P [cytosol] + 29.1733 D-Fructose [cytosol] + 278.573 Glyceraldehyde 3-phosphate [cytosol] + 10.3878 GDP C10H12N5O11P2 [cytosol] + 1.9449 L-Glutamate [cytosol] + 164.637 H+ [cytosol] + 278.573 Indole [cytosol] + 1,2-dihexadec-9-enoyl-sn-glycerol 3-phosphate [cytosol] + 93.5771 Phosphate [cytosol] + 38.2704 Diphosphate [cytosol] + 6.88506 Pyruvate [cytosol] + 0.146668 D-Ribose [cytosol] + 25.5865 L-Ribulose 5-phosphate [cytosol] + 5.56291 Thiamine diphosphate [cytosol] + 58.5942 UDP-N-acetylmuramoyl-L-alanyl-D-gamma-glutamyl-meso-2,6-diaminopimelate [cytosol] + 10.7016 UMP C9H11N2O9P [cytosol] + 0.700537 Uridine [cytosol] + 8.8219 Uridine [periplasm] + 24.1803 L-Valine [cytosol] + 17.1309 L-Valine [extracellular space] + 37.9566 Xanthosine 5'-phosphate [cytosol] + 0.401096 D-Xylulose 5-phosphate [cytosol] + 55.2765 D-Xylose [periplasm] + 15.79 D-Xylulose [cytosol] + 79.4345 Zinc [periplasm]
   Genes: KPN_04007 and KPN_01253 and KPN_01254 and KPN_04627 and KPN_02306 and KPN_02821 and KPN_01912 and KPN_02519 and KPN_03396 and KPN_00363 and KPN_04269 and KPN_03816 and KPN_03817 and KPN_03818 and KPN_03819 and KPN_03822 and KPN_02636 and KPN_03936 and KPN_04590 and KPN_04013 and KPN_02636 and KPN_00250 and KPN_03929 and KPN_03929 and KPN_03928 and KPN_03930 and KPN_03931 and KPN_03932 and KPN_02872 and KPN_02636 and KPN_03835 and KPN_04222 and KPN_04267 and KPN_04268

30. Phosphatidate phosphatase (n-C16:1) (PAPA161)
   H2O + 1,2-dihexadec-9-enoyl-sn-glycerol 3-phosphate -> 1,2-Diacyl-sn-glycerol (dihexadec-9-enoyl, n-C16:1) + Phosphate  (cytosol)
   Genes: KPN_01274

31. 2-acyl-glycerophospho-ethanolamine acyltransferase (n-C14:1) (2AGPEAT141)
   2-Acyl-sn-glycero-3-phosphoethanolamine (n-C14:1) [cytosol] + 2.35406 2-Oxobutanoate [cytosol] + 7.38964e-13 C'-(3-Indolyl)-glycerol 3-phosphate [cytosol] + 47.3027 3-Methyl-2-oxobutanoate [cytosol] + 4 ACP [cytosol] + 4.66828 L-alanine-D-glutamate-meso-2,6-diaminoheptanedioate [cytosol] + 4 Acetyl-CoA [cytosol] + 0.0513817 2-Oxoglutarate [cytosol] + 47.3541 L-Alanine [cytosol] + 48.8538 ATP C10H12N5O13P3 [cytosol] + 3.55271e-15 D-Glucose [cytosol] + 14.7002 GTP C10H12N5O14P3 [cytosol] + 53.388 H2O [cytosol] + 96.8991 H+ [periplasm] + 4 Bicarbonate [cytosol] + 2.35406 Hydroxy ethyl Thiamin diphosphate [cytosol] + 32.9821 5-Phospho-alpha-D-ribose 1-diphosphate [cytosol] + Tetradecenoate (n-C14:1) [cytosol] + 4.66828 UDP-N-acetylmuramate [cytosol] + 15.101 UDP-N-acetylmuramoyl-L-alanyl-D-gamma-glutamyl-meso-2,6-diaminopimelate-D-alanine [cytosol] + 6.87413 Uridine [extracellular space] + 63.619 Uridine [periplasm] + 93.3722 L-Valine [periplasm] + 31.463 Xanthine [cytosol] + 6.82146 Xanthine [extracellular space] + 111.134 L-Xylulose 5-phosphate [cytosol] + 157.214 D-Xylose [cytosol] + 68.0622 D-Xylose [extracellular space] + 58.0036 Zinc [cytosol] -> 2.35406 (S)-2-Aceto-2-hydroxybutanoate [cytosol] + 47.8538 ADP C10H12N5O10P2 [cytosol] + 15.101 D-Alanine [cytosol] + AMP C10H12N5O7P [cytosol] + 4 CoA [cytosol] + 3.55271e-15 D-Fructose [cytosol] + 7.38964e-13 Glyceraldehyde 3-phosphate [cytosol] + 14.7002 GDP C10H12N5O11P2 [cytosol] + 0.0513817 L-Glutamate [cytosol] + 159.453 H+ [cytosol] + 7.38964e-13 Indole [cytosol] + 4 Malonyl-[acyl-carrier protein] [cytosol] + Phosphatidylethanolamine (ditetradec-7-enoyl, n-C14:1) [cytosol] + 46.9515 Phosphate [cytosol] + 33.9821 Diphosphate [cytosol] + 47.3541 Pyruvate [cytosol] + 0.00379273 D-Ribose [cytosol] + 111.134 L-Ribulose 5-phosphate [cytosol] + 2.35406 Thiamine diphosphate [cytosol] + 19.7693 UDP-N-acetylmuramoyl-L-alanyl-D-gamma-glutamyl-meso-2,6-diaminopimelate [cytosol] + 14.7002 UMP C9H11N2O9P [cytosol] + 0.00379273 Uracil [cytosol] + 55.7892 Uridine [cytosol] + 49.0558 L-Valine [cytosol] + 91.6191 L-Valine [extracellular space] + 5.30243 Xanthine [periplasm] + 32.9821 Xanthosine 5'-phosphate [cytosol] + 0.902261 D-Xylulose 5-phosphate [cytosol] + 64.6488 D-Xylose [periplasm] + 159.725 D-Xylulose [cytosol] + 58.0036 Zinc [periplasm]
   Genes: KPN_03245 and KPN_00198 and KPN_02706 and KPN_03664 and KPN_03665 and KPN_01090 and KPN_01092 and KPN_01253 and KPN_01254 and KPN_04627 and KPN_02306 and KPN_02821 and KPN_01912 and KPN_02519 and KPN_03396 and KPN_00363 and KPN_04269 and KPN_03816 and KPN_03817 and KPN_03818 and KPN_03819 and KPN_03822 and KPN_02636 and KPN_03936 and KPN_04590 and KPN_04013 and KPN_02636 and KPN_00250 and KPN_03929 and KPN_03929 and KPN_03928 and KPN_03930 and KPN_03931 and KPN_03932 and KPN_02872 and KPN_02636 and KPN_03835 and KPN_04222 and KPN_04267 and KPN_04268

32. Cardiolipin hydrolase (periplasm, n-C14:1) (CLPNH141pp)
   8.03455 2-Oxobutanoate [cytosol] + 126.318 C'-(3-Indolyl)-glycerol 3-phosphate [cytosol] + 0.534892 L-alanine-D-glutamate-meso-2,6-diaminoheptanedioate [cytosol] + 3.1777 2-Oxoglutarate [cytosol] + 0.0371134 L-Alanine [cytosol] + 117.77 ATP C10H12N5O13P3 [cytosol] + 40.4888 D-Glucose [cytosol] + 37.4465 GTP C10H12N5O14P3 [cytosol] + 132.754 H2O [cytosol] + H2O [periplasm] + 97.8825 H+ [periplasm] + 8.03455 Hydroxy ethyl Thiamin diphosphate [cytosol] + Phosphatidylglycerol (ditetradec-7-enoyl, n-C14:1) [periplasm] + 3.40844 5-Phospho-alpha-D-ribose 1-diphosphate [cytosol] + 0.534892 UDP-N-acetylmuramate [cytosol] + 15.101 UDP-N-acetylmuramoyl-L-alanyl-D-gamma-glutamyl-meso-2,6-diaminopimelate-D-alanine [cytosol] + 1.37708 Uracil [cytosol] + 42.384 Uridine [extracellular space] + 546.191 L-Valine [periplasm] + 4.74669 Xanthine [extracellular space] + 14.6954 Xanthine [periplasm] + 1.1603 L-Xylulose 5-phosphate [cytosol] + 58.8594 D-Xylose [cytosol] + 7.10543e-15 D-Xylose [extracellular space] + 2.84217e-14 D-Xylose [periplasm] + 128.183 Zinc [cytosol] -> 8.03455 (S)-2-Aceto-2-hydroxybutanoate [cytosol] + 3.14058 3-Methyl-2-oxobutanoate [cytosol] + 117.77 ADP C10H12N5O10P2 [cytosol] + 15.101 D-Alanine [cytosol] + 40.4888 D-Fructose [cytosol] + 126.318 Glyceraldehyde 3-phosphate [cytosol] + 37.4465 GDP C10H12N5O11P2 [cytosol] + 3.1777 L-Glutamate [cytosol] + Glycerol [periplasm] + 254.099 H+ [cytosol] + 126.318 Indole [cytosol] + 1,2-ditetradec-7-enoyl-sn-glycerol 3-phosphate [periplasm] + 117.35 Phosphate [cytosol] + 3.40844 Diphosphate [cytosol] + 0.0371134 Pyruvate [cytosol] + 0.837773 D-Ribose [cytosol] + 1.1603 L-Ribulose 5-phosphate [cytosol] + 8.03455 Thiamine diphosphate [cytosol] + 15.6359 UDP-N-acetylmuramoyl-L-alanyl-D-gamma-glutamyl-meso-2,6-diaminopimelate [cytosol] + 39.6613 UMP C9H11N2O9P [cytosol] + 0.544427 Uridine [cytosol] + 3.55531 Uridine [periplasm] + 26.1028 L-Valine [cytosol] + 516.947 L-Valine [extracellular space] + 18.2485 Xanthine [cytosol] + 1.19359 Xanthosine 5'-phosphate [cytosol] + 0.41981 D-Xylulose 5-phosphate [cytosol] + 58.4396 D-Xylulose [cytosol] + 128.183 Zinc [periplasm]
   Genes: KPN_02190 and KPN_01253 and KPN_01254 and KPN_04627 and KPN_02306 and KPN_02821 and KPN_01912 and KPN_02519 and KPN_03396 and KPN_00363 and KPN_04269 and KPN_03816 and KPN_03817 and KPN_03818 and KPN_03819 and KPN_03822 and KPN_02636 and KPN_03936 and KPN_04590 and KPN_04013 and KPN_02636 and KPN_00250 and KPN_03929 and KPN_03929 and KPN_03928 and KPN_03930 and KPN_03931 and KPN_03932 and KPN_02872 and KPN_02636 and KPN_03835 and KPN_04222 and KPN_04267 and KPN_04268

33. Cardiolipin hydrolase (periplasm, n-C18:1) (CLPNH181pp)
   6.90792 2-Oxobutanoate [cytosol] + 1.13687e-13 C'-(3-Indolyl)-glycerol 3-phosphate [cytosol] + 5.37149 3-Methyl-2-oxobutanoate [cytosol] + 5.24972 L-alanine-D-glutamate-meso-2,6-diaminoheptanedioate [cytosol] + 2.8219 2-Oxoglutarate [cytosol] + 8.19339 L-Alanine [cytosol] + 28.005 ATP C10H12N5O13P3 [cytosol] + Cardiolipin (tetraoctadec-11-enoyl, n-C18:1) [periplasm] + 19.7742 D-Glucose [cytosol] + 5.79998 GTP C10H12N5O14P3 [cytosol] + 166.35 H2O [cytosol] + H2O [periplasm] + 32.5881 H+ [periplasm] + 6.90792 Hydroxy ethyl Thiamin diphosphate [cytosol] + 22.6408 5-Phospho-alpha-D-ribose 1-diphosphate [cytosol] + 5.24972 UDP-N-acetylmuramate [cytosol] + 143.642 UDP-N-acetylmuramoyl-L-alanyl-D-gamma-glutamyl-meso-2,6-diaminopimelate-D-alanine [cytosol] + 1.38425 Uracil [cytosol] + 10.3879 Uridine [extracellular space] + 10.1431 Uridine [periplasm] + 4.02579 L-Valine [periplasm] + 15.9982 Xanthine [cytosol] + 1.95773 Xanthine [extracellular space] + 2.92878 Xanthine [periplasm] + 324.121 L-Xylulose 5-phosphate [cytosol] + 9.52765 D-Xylose [cytosol] + 186.549 D-Xylose [extracellular space] + 27.4803 Zinc [cytosol] -> 6.90792 (S)-2-Aceto-2-hydroxybutanoate [cytosol] + 28.005 ADP C10H12N5O10P2 [cytosol] + 143.642 D-Alanine [cytosol] + 19.7742 D-Fructose [cytosol] + 1.13687e-13 Glyceraldehyde 3-phosphate [cytosol] + 5.79998 GDP C10H12N5O11P2 [cytosol] + 2.8219 L-Glutamate [cytosol] + 67.3931 H+ [cytosol] + 1.13687e-13 Indole [cytosol] + 1,2-dioctadec-11-enoyl-sn-glycerol 3-phosphate [periplasm] + Phosphatidylglycerol (dioctadec-11-enoyl, n-C18:1) [periplasm] + 27.5852 Phosphate [cytosol] + 22.6408 Diphosphate [cytosol] + 8.19339 Pyruvate [cytosol] + 0.371882 D-Ribose [cytosol] + 324.121 L-Ribulose 5-phosphate [cytosol] + 6.90792 Thiamine diphosphate [cytosol] + 148.892 UDP-N-acetylmuramoyl-L-alanyl-D-gamma-glutamyl-meso-2,6-diaminopimelate [cytosol] + 7.55611 UMP C9H11N2O9P [cytosol] + 14.3592 Uridine [cytosol] + 8.39728 L-Valine [cytosol] + 1 L-Valine [extracellular space] + 20.8847 Xanthosine 5'-phosphate [cytosol] + 0.41981 D-Xylulose 5-phosphate [cytosol] + 186.549 D-Xylose [periplasm] + 9.10784 D-Xylulose [cytosol] + 27.4803 Zinc [periplasm]
   Genes: KPN_01253 and KPN_01254 and KPN_04627 and KPN_02306 and KPN_02821 and KPN_01912 and KPN_02519 and KPN_03396 and KPN_00363 and KPN_04269 and KPN_03816 and KPN_03817 and KPN_03818 and KPN_03819 and KPN_03822 and KPN_02636 and KPN_03936 and KPN_04590 and KPN_04013 and KPN_02636 and KPN_00250 and KPN_03929 and KPN_03929 and KPN_03928 and KPN_03930 and KPN_03931 and KPN_03932 and KPN_02872 and KPN_02636 and KPN_03835 and KPN_04222 and KPN_04267 and KPN_04268

34. Lysophospholipase L1 (2-acylglycerophosphotidate, n-C18:1) (LPLIPAL1A181pp)
   2 H2O + 1,2-dioctadec-11-enoyl-sn-glycerol 3-phosphate -> Glycerol 3-phosphate + 2 H+ + 2 Octadecenoate (n-C18:1)  (periplasm)
   Genes: KPN_00472 and KPN_04316

35. Lysophospholipase L1 (2-acylglycerophosphoglycerol, n-C18:1) (LPLIPAL1G181pp)
   2 H2O + Phosphatidylglycerol (dioctadec-11-enoyl, n-C18:1) -> Glycerophosphoglycerol + 2 H+ + 2 Octadecenoate (n-C18:1)  (periplasm)
   Genes: KPN_00472 and KPN_04316

36. 2-acyl-glycerophospho-ethanolamine acyltransferase (n-C14:0) (2AGPEAT140)
   2-Acyl-sn-glycero-3-phosphoethanolamine (n-C14:0) [cytosol] + 0.530484 2-Oxobutanoate [cytosol] + 24.1529 C'-(3-Indolyl)-glycerol 3-phosphate [cytosol] + ACP [cytosol] + 1.0357e-11 L-alanine-D-glutamate-meso-2,6-diaminoheptanedioate [cytosol] + Acetyl-CoA [cytosol] + 0.85301 2-Oxoglutarate [cytosol] + 5.68434e-14 L-Alanine [cytosol] + 3.57058 ATP C10H12N5O13P3 [cytosol] + 8.01772 D-Glucose [cytosol] + 14.7002 GTP C10H12N5O14P3 [cytosol] + 86.1433 H2O [cytosol] + 39.699 H+ [periplasm] + Bicarbonate [cytosol] + 0.530484 Hydroxy ethyl Thiamin diphosphate [cytosol] + 28.3618 5-Phospho-alpha-D-ribose 1-diphosphate [cytosol] + Tetradecanoate (n-C14:0) [cytosol] + 1.0357e-11 UDP-N-acetylmuramate [cytosol] + 85.4781 UDP-N-acetylmuramoyl-L-alanyl-D-gamma-glutamyl-meso-2,6-diaminopimelate-D-alanine [cytosol] + 1.45878e-12 Uracil [cytosol] + 45.4767 Uridine [extracellular space] + 0.187824 L-Valine [cytosol] + 0.665186 L-Valine [periplasm] + 26.502 Xanthine [cytosol] + 6.04703e-13 Xanthine [extracellular space] + 1.85975 Xanthine [periplasm] + 3.55271e-14 L-Xylulose 5-phosphate [cytosol] + 68.2452 D-Xylose [extracellular space] + 0.905389 D-Xylulose [cytosol] + 2.31367 Zinc [cytosol] -> 0.530484 (S)-2-Aceto-2-hydroxybutanoate [cytosol] + 0.85301 3-Methyl-2-oxobutanoate [cytosol] + 2.57058 ADP C10H12N5O10P2 [cytosol] + 85.4781 D-Alanine [cytosol] + AMP C10H12N5O7P [cytosol] + CoA [cytosol] + 8.01772 D-Fructose [cytosol] + 24.1529 Glyceraldehyde 3-phosphate [cytosol] + 14.7002 GDP C10H12N5O11P2 [cytosol] + 0.85301 L-Glutamate [cytosol] + 56.9697 H+ [cytosol] + 24.1529 Indole [cytosol] + Malonyl-[acyl-carrier protein] [cytosol] + Phosphatidylethanolamine (ditetradecanoyl, n-C14:0) [cytosol] + 1.66519 Phosphate [cytosol] + 29.3618 Diphosphate [cytosol] + 5.68434e-14 Pyruvate [cytosol] + 5.95635e-14 D-Ribose [cytosol] + 3.55271e-14 L-Ribulose 5-phosphate [cytosol] + 0.530484 Thiamine diphosphate [cytosol] + 85.4781 UDP-N-acetylmuramoyl-L-alanyl-D-gamma-glutamyl-meso-2,6-diaminopimelate [cytosol] + 14.7002 UMP C9H11N2O9P [cytosol] + 20.4316 Uridine [cytosol] + 10.345 Uridine [periplasm] + 3.66782e-11 L-Valine [extracellular space] + 28.3618 Xanthosine 5'-phosphate [cytosol] + 0.905389 D-Xylulose 5-phosphate [cytosol] + 0.393783 D-Xylose [cytosol] + 67.8514 D-Xylose [periplasm] + 2.31367 Zinc [periplasm]
   Genes: KPN_03245 and KPN_00198 and KPN_02706 and KPN_03664 and KPN_03665 and KPN_01090 and KPN_01092 and KPN_01253 and KPN_01254 and KPN_04627 and KPN_02306 and KPN_02821 and KPN_01912 and KPN_02519 and KPN_03396 and KPN_00363 and KPN_04269 and KPN_03816 and KPN_03817 and KPN_03818 and KPN_03819 and KPN_03822 and KPN_02636 and KPN_03936 and KPN_04590 and KPN_04013 and KPN_02636 and KPN_00250 and KPN_03929 and KPN_03929 and KPN_03928 and KPN_03930 and KPN_03931 and KPN_03932 and KPN_02872 and KPN_02636 and KPN_03835 and KPN_04222 and KPN_04267 and KPN_04268